unknown_taxon_SEED_model (freiburgermsu/CommScores): Reactions with no subsystem (part 3 of 4)
Organism: an organism or community that the file does not name
405 reactions and 596 genes.

- H2O + 2-Acyl-sn-glycero-3-phosphoethanolamine hexadec-9-enoyl <-> H+ + Glycerophosphoethanolamine + hexadecenoate in the cytosol. Lysophospholipase L2 (2-acylglycerophosphoethanolamine, n-C16:1) (EC 3.1.1.5), encoded by RP1_S2_assembly.RAST.CDS.45 or (RP1_S2_assembly.RAST.CDS.5218 or RP1_S2_assembly.RAST.CDS.5218_mRNA).
- H2O + 1-Acyl-sn-glycero-3-phosphoethanolamine tetradec-7-enoyl <-> H+ + Glycerophosphoethanolamine + tetradecenoate in the cytosol. Lysophospholipase L1 (2-acylglycerophosphoethanolamine, n-C14:1) (periplasm) (EC 3.1.1.5), encoded by RP1_S2_assembly.RAST.CDS.45 or (RP1_S2_assembly.RAST.CDS.5218 or RP1_S2_assembly.RAST.CDS.5218_mRNA).
- ATP + tetradecenoate + 2-Acyl-sn-glycero-3-phosphoethanolamine tetradec-7-enoyl -> PPi + AMP + H+ + phosphatidylethanolamine ditetradec-7-enoyl in the cytosol. 2-acyl-glycerophospho-ethanolamine acyltransferase (n-C14:1) (EC 2.3.1.40), encoded by RP1_S2_assembly.RAST.CDS.2802 or RP1_S2_assembly.RAST.CDS.2802.
- ATP + octadecenoate + 2-Acyl-sn-glycero-3-phosphoglycerol octadec-11-enoyl -> PPi + AMP + H+ + Phosphatidylglycerol dioctadec-11-enoyl in the cytosol. 2-acyl-glycerophospho-glycerol acyltransferase (n-C18:1) (EC 2.3.1.40), encoded by RP1_S2_assembly.RAST.CDS.2802 or RP1_S2_assembly.RAST.CDS.2802.
- ATP + octadecenoate + 2-Acyl-sn-glycero-3-phosphoethanolamine octadec-11-enoyl -> PPi + AMP + H+ + phosphatidylethanolamine dioctadec-11-enoyl in the cytosol. 2-acyl-glycerophospho-ethanolamine acyltransferase (n-C18:1) (EC 2.3.1.40), encoded by RP1_S2_assembly.RAST.CDS.2802 or RP1_S2_assembly.RAST.CDS.2802.
- ATP + CoA + octadecenoate -> PPi + AMP + Octadecenoyl-CoA in the cytosol. fatty-acid--CoA ligase (octadecenoate), encoded by RP1_S2_assembly.RAST.CDS.1765 or RP1_S2_assembly.RAST.CDS.1765_mRNA.
- H2O + ATP + GTP + Sulfate -> Phosphate + PPi + GDP + H+ + APS in the cytosol. Sulfate adenyltransferase, encoded by (RP1_S2_assembly.RAST.CDS.4639 or RP1_S2_assembly.RAST.CDS.4639_mRNA) and (RP1_S2_assembly.RAST.CDS.4640 or RP1_S2_assembly.RAST.CDS.4640_mRNA).
- NADP + L-Allothreonine <-> NADPH + H+ + L-2-Amino-acetoacetate in the cytosol. L-allo-threonine dehydrogenase, encoded by RP1_S2_assembly.RAST.CDS.551.
- Succinylbenzoyl-CoA -> CoA + 1-4-Dihydroxy-2-naphthoate in the cytosol. O-Succinylbenzoyl-CoA 1,4-dihydroxy-2-naphthoate-lyase (EC 4.1.3.36), encoded by RP1_S2_assembly.RAST.CDS.1299 or RP1_S2_assembly.RAST.CDS.1299_mRNA.
- FADH2 + Ubiquinone-8 -> FAD + H+ + Ubiquinol-8 in the cytosol. succinate dehyrdogenase, encoded by (RP1_S2_assembly.RAST.CDS.2853 or RP1_S2_assembly.RAST.CDS.2853_mRNA) and (RP1_S2_assembly.RAST.CDS.2851 or RP1_S2_assembly.RAST.CDS.2851_mRNA) and (RP1_S2_assembly.RAST.CDS.2852 or RP1_S2_assembly.RAST.CDS.2852_mRNA) and (RP1_S2_assembly.RAST.CDS.2850 or RP1_S2_assembly.RAST.CDS.2850_mRNA).
- 12-methyl-3-hydroxy-tetra-decanoyl-ACP <-> H2O + 12-methyl-trans-tetra-dec-2-enoyl-ACP in the cytosol. 12-methyl-3-hydroxy-tetra-decanoyl-ACP hydro-lyase (EC 4.2.1.0), encoded by RP1_S2_assembly.RAST.CDS.3093.
- NADH + H+ + 12-methyl-trans-tetra-dec-2-enoyl-ACP -> NAD + 12-methyl-tetra-decanoyl-ACP in the cytosol. 12-methyl-trans-tetra-dec-2-enoyl-ACP:NAD+ oxidoreductase (A-specific) (EC 1.3.1.0), encoded by RP1_S2_assembly.RAST.CDS.3805 or RP1_S2_assembly.RAST.CDS.3805_mRNA.
- H2O + LACT <-> D-Glucose + Galactose in the cytosol. Lactose galactohydrolase (EC 3.2.1.108, 3.2.1.23), encoded by RP1_S2_assembly.RAST.CDS.4139 or RP1_S2_assembly.RAST.CDS.4139_mRNA or RP1_S2_assembly.RAST.CDS.4952 or RP1_S2_assembly.RAST.CDS.4952_mRNA or RP1_S2_assembly.RAST.CDS.518 or RP1_S2_assembly.RAST.CDS.518_mRNA.
- H2O + Maltopentaose <-> D-Glucose + Maltotetraose in the cytosol. Maltodextrin glucosidase (maltopentaose), encoded by RP1_S2_assembly.RAST.CDS.4050 or RP1_S2_assembly.RAST.CDS.4050_mRNA.
- H2O + Maltohexaose <-> D-Glucose + Maltopentaose in the cytosol. Maltodextrin glucosidase (maltohexaose), encoded by RP1_S2_assembly.RAST.CDS.4050 or RP1_S2_assembly.RAST.CDS.4050_mRNA.
- D-Glucose <-> D-Fructose in the cytosol. D glucose aldose ketose isomerase (EC 5.3.1.5), encoded by RP1_S2_assembly.RAST.CDS.2119 or RP1_S2_assembly.RAST.CDS.5052.
- ATP + D-Fructose -> ADP + H+ + D-fructose-6-phosphate in the cytosol. ATP:D-fructose 6-phosphotransferase (EC 2.7.1.1, 2.7.1.4), encoded by RP1_S2_assembly.RAST.CDS.4443 or RP1_S2_assembly.RAST.CDS.4443_mRNA.
- NAD + D-mannitol-1-phosphate <-> NADH + H+ + D-fructose-6-phosphate in the cytosol. D-Mannitol-1-phosphate:NAD+ 5-oxidoreductase (EC 1.1.1.17), encoded by RP1_S2_assembly.RAST.CDS.2139 or RP1_S2_assembly.RAST.CDS.2139_mRNA.
- D-mannose-6-phosphate <-> D-fructose-6-phosphate in the cytosol. D mannose 6 phosphate aldose ketose isomerase (EC 5.3.1.8), encoded by (RP1_S2_assembly.RAST.CDS.1485 or RP1_S2_assembly.RAST.CDS.645 or RP1_S2_assembly.RAST.CDS.645_mRNA) or (RP1_S2_assembly.RAST.CDS.3401 or RP1_S2_assembly.RAST.CDS.3401_mRNA).
- D-glucose-6-phosphate <-> D-fructose-6-phosphate in the cytosol. D glucose 6 phosphate aldose ketose isomerase (EC 5.3.1.9), encoded by (RP1_S2_assembly.RAST.CDS.4715 or RP1_S2_assembly.RAST.CDS.4715_mRNA) or (RP1_S2_assembly.RAST.CDS.3407 or RP1_S2_assembly.RAST.CDS.3407_mRNA) or (RP1_S2_assembly.RAST.CDS.3406 or RP1_S2_assembly.RAST.CDS.3406_mRNA).
- H2O + alpha-Methyl-D-glucoside <-> D-Glucose + Methanol in the cytosol. beta-glucosidase (methyl-alpha-D-glucoside) (EC 3.2.1.21), encoded by RP1_S2_assembly.RAST.CDS.3784 or RP1_S2_assembly.RAST.CDS.3784_mRNA.
- H2O + beta-Methylglucoside <-> D-Glucose + Methanol in the cytosol. beta-glucosidase (EC 3.2.1.21), encoded by RP1_S2_assembly.RAST.CDS.3784 or RP1_S2_assembly.RAST.CDS.3784_mRNA.
- Maltose + Maltohexaose <-> D-Glucose + Maltoheptaose in the cytosol. Amylomaltase (maltohexaose) (EC 2.4.1.25), encoded by RP1_S2_assembly.RAST.CDS.1943 or RP1_S2_assembly.RAST.CDS.1943_mRNA.
- Phosphate + Maltoheptaose <-> Glucose-1-phosphate + Maltohexaose in the cytosol. Maltodextrin phosphorylase (maltoheptaose), encoded by RP1_S2_assembly.RAST.CDS.1944 or RP1_S2_assembly.RAST.CDS.1944_mRNA.
- Phosphate + Maltopentaose <-> Glucose-1-phosphate + Maltotetraose in the cytosol. Maltodextrin phosphorylase (maltopentaose), encoded by (RP1_S2_assembly.RAST.CDS.1944 or RP1_S2_assembly.RAST.CDS.1944_mRNA) or (RP1_S2_assembly.RAST.CDS.1950 or RP1_S2_assembly.RAST.CDS.1950_mRNA or RP1_S2_assembly.RAST.CDS.3909 or RP1_S2_assembly.RAST.CDS.3909_mRNA).
- Phosphate + Glycogen <-> Glucose-1-phosphate + glycogen(n-1) in the cytosol. 1 4 alpha glucan branching enzyme, encoded by RP1_S2_assembly.RAST.CDS.1950 or RP1_S2_assembly.RAST.CDS.1950_mRNA or RP1_S2_assembly.RAST.CDS.3909 or RP1_S2_assembly.RAST.CDS.3909_mRNA.
- Phosphate + Maltohexaose <-> Glucose-1-phosphate + Maltopentaose in the cytosol. Maltodextrin phosphorylase (maltohexaose), encoded by (RP1_S2_assembly.RAST.CDS.1944 or RP1_S2_assembly.RAST.CDS.1944_mRNA) or (RP1_S2_assembly.RAST.CDS.1950 or RP1_S2_assembly.RAST.CDS.1950_mRNA or RP1_S2_assembly.RAST.CDS.3909 or RP1_S2_assembly.RAST.CDS.3909_mRNA).
- ADPglucose + glycogen(n-1) <-> ADP + Glycogen in the cytosol. glycogen synthase (ADPGlc) (EC 2.4.1.21), encoded by RP1_S2_assembly.RAST.CDS.1951 or RP1_S2_assembly.RAST.CDS.1951_mRNA or RP1_S2_assembly.RAST.CDS.3908 or RP1_S2_assembly.RAST.CDS.3908_mRNA.
- H2O + Bis(5'-adenosyl) pentaphosphate <-> ATP + ADP in the cytosol. P1 P5 bis5 adenosylpentaphosphate nucleotidohydrolase ATP forming (EC 3.6.1.61), encoded by RP1_S2_assembly.RAST.CDS.3385 or RP1_S2_assembly.RAST.CDS.3385_mRNA.
- 8-methyl-3-hydroxy-decanoyl-ACP <-> H2O + 8-methyl-trans-dec-2-enoyl-ACP in the cytosol. 8-methyl-3-hydroxy-decanoyl-ACP hydro-lyase (EC 4.2.1.0), encoded by RP1_S2_assembly.RAST.CDS.3093.
- NADH + H+ + 8-methyl-trans-dec-2-enoyl-ACP -> NAD + 8-methyl-decanoyl-ACP in the cytosol. 8-methyl-trans-dec-2-enoyl-ACP:NAD+ oxidoreductase (A-specific) (EC 1.3.1.0), encoded by RP1_S2_assembly.RAST.CDS.3805 or RP1_S2_assembly.RAST.CDS.3805_mRNA.
- S-Adenosyl-L-methionine + Tetrahydropteroyltri-L-glutamate -> S-Adenosyl-homocysteine + H+ + 5-Methyltetrahydropteroyltri-L-glutamate in the cytosol. Methyltransferase (EC 2.1.1.-), encoded by RP1_S2_assembly.RAST.CDS.3659 or RP1_S2_assembly.RAST.CDS.3659_mRNA or RP1_S2_assembly.RAST.CDS.5222 or RP1_S2_assembly.RAST.CDS.5222_mRNA.
- S-Adenosyl-L-methionine + trans-Aconitate <-> S-Adenosyl-homocysteine + (E)-3-(Methoxycarbonyl)pent-2-enedioate in the cytosol. S adenosyl L methionine E prop 1 ene 1 2 3 tricarboxylate 2 O methyltransferase (EC 2.1.1.144), encoded by RP1_S2_assembly.RAST.CDS.423 or RP1_S2_assembly.RAST.CDS.423_mRNA.
- ATP + 1,2-Diacyl-sn-glycerol ditetradec-7-enoyl -> ADP + 1,2-ditetradec-7-enoyl-sn-glycerol 3-phosphate in the cytosol. diacylglycerol kinase (n-C14:1) (EC 2.7.1.107), encoded by RP1_S2_assembly.RAST.CDS.4729 or RP1_S2_assembly.RAST.CDS.4729_mRNA.
- CTP + 1,2-ditetradec-7-enoyl-sn-glycerol 3-phosphate -> PPi + H+ + CDP-1,2-ditetradec-7-enoylglycerol in the cytosol. CDP-diacylglycerol synthetase (n-C14:1) (EC 2.7.7.41), encoded by RP1_S2_assembly.RAST.CDS.3234 or RP1_S2_assembly.RAST.CDS.3234_mRNA.
- H2O + CDP-1,2-ditetradec-7-enoylglycerol -> CMP + H+ + 1,2-ditetradec-7-enoyl-sn-glycerol 3-phosphate in the cytosol. CDP-Diacylglycerol pyrophostatase (n-C14:1) (EC 3.6.1.26), encoded by RP1_S2_assembly.RAST.CDS.2196 or RP1_S2_assembly.RAST.CDS.2196_mRNA.
- ATP + 1,2-Dianteisoheptadecanoyl-sn-glycerol <-> ADP + 1,2-dianteisoheptadecanoyl-sn-glycerol 3-phosphate in the cytosol. anteisoheptadecanoyl-Diacylglycerol kinase (EC 2.7.1.107), encoded by RP1_S2_assembly.RAST.CDS.4729 or RP1_S2_assembly.RAST.CDS.4729_mRNA.
- CTP + 1,2-dianteisoheptadecanoyl-sn-glycerol 3-phosphate -> PPi + H+ + CDP-1,2-dianteisoheptadecanoylglycerol in the cytosol. anteisoheptadecanoyl-phosphatidate cytidylyltransferase (EC 2.7.7.41), encoded by RP1_S2_assembly.RAST.CDS.3234 or RP1_S2_assembly.RAST.CDS.3234_mRNA.
- 5-methyl-3-hydroxy-hexanoyl-ACP <-> H2O + 5-methyl-trans-hex-2-enoyl-ACP in the cytosol. 5-methyl-3-hydroxy-hexanoyl-ACP hydro-lyase (EC 4.2.1.0), encoded by RP1_S2_assembly.RAST.CDS.3093 or (RP1_S2_assembly.RAST.CDS.3229 or RP1_S2_assembly.RAST.CDS.3229_mRNA).
- NADH + H+ + 5-methyl-trans-hex-2-enoyl-ACP -> NAD + 5-methyl-hexanoyl-ACP in the cytosol. 5-methyl-trans-hex-2-enoyl-ACP:NAD+ oxidoreductase (A-specific) (EC 1.3.1.0), encoded by RP1_S2_assembly.RAST.CDS.3805 or RP1_S2_assembly.RAST.CDS.3805_mRNA.
- O2 + FMNH2 + Sulfoacetate -> H2O + Glyoxalate + FMN + H+ + Sulfite in the cytosol. FMNH2-dependent monooxygenase (sulfoacetate), encoded by RP1_S2_assembly.RAST.CDS.3081 or RP1_S2_assembly.RAST.CDS.3081_mRNA or RP1_S2_assembly.RAST.CDS.4675 or RP1_S2_assembly.RAST.CDS.4675_mRNA.
- H2O + NAD + Glyoxalate <-> NADH + 2 H+ + Oxalate in the cytosol. aldehyde dehydrogenase (glyoxylate, NAD), encoded by RP1_S2_assembly.RAST.CDS.1262 or RP1_S2_assembly.RAST.CDS.1262_mRNA or RP1_S2_assembly.RAST.CDS.1534 or RP1_S2_assembly.RAST.CDS.1534_mRNA or RP1_S2_assembly.RAST.CDS.2585 or RP1_S2_assembly.RAST.CDS.2585_mRNA or RP1_S2_assembly.RAST.CDS.2666 or RP1_S2_assembly.RAST.CDS.2666_mRNA or RP1_S2_assembly.RAST.CDS.4258 or RP1_S2_assembly.RAST.CDS.4258_mRNA or RP1_S2_assembly.RAST.CDS.4424 or RP1_S2_assembly.RAST.CDS.4424_mRNA or RP1_S2_assembly.RAST.CDS.4529 or RP1_S2_assembly.RAST.CDS.4529_mRNA.
- NH3 + Glyoxalate -> H2O + Iminoglycine in the cytosol. RXN-13329, encoded by unknown gene.
- 7-methyl-3-hydroxy-octanoyl-ACP <-> H2O + 7-methyl-trans-oct-2-enoyl-ACP in the cytosol. 7-methyl-3-hydroxy-octanoyl-ACP hydro-lyase (EC 4.2.1.0), encoded by RP1_S2_assembly.RAST.CDS.3093 or (RP1_S2_assembly.RAST.CDS.3229 or RP1_S2_assembly.RAST.CDS.3229_mRNA).
- NADH + H+ + 7-methyl-trans-oct-2-enoyl-ACP -> NAD + 7-methyl-octanoyl-ACP in the cytosol. 7-methyl-trans-oct-2-enoyl-ACP:NAD+ oxidoreductase (A-specific) (EC 1.3.1.0), encoded by RP1_S2_assembly.RAST.CDS.3805 or RP1_S2_assembly.RAST.CDS.3805_mRNA.
- Acetyl-CoA + Spermidine -> CoA + H+ + N8-Acetylspermidine in the cytosol. Spermidine acetyltransferase (N8) (EC 2.3.1.57), encoded by RP1_S2_assembly.RAST.CDS.560 or RP1_S2_assembly.RAST.CDS.560_mRNA.
- H2O + ATP + Selenomethionine -> Phosphate + PPi + H+ + Se-Adenosylselenomethionine in the cytosol. ATP L selenomethione S adenosyltransferase (EC 2.5.1.6), encoded by RP1_S2_assembly.RAST.CDS.1850 or RP1_S2_assembly.RAST.CDS.1850_mRNA or RP1_S2_assembly.RAST.CDS.2649 or RP1_S2_assembly.RAST.CDS.2649_mRNA.
- O2 + L-Malate -> H2O2 + Oxaloacetate in the cytosol. (S)-Malate:oxygen oxidoreductase (EC 1.1.3.3), encoded by RP1_S2_assembly.RAST.CDS.1333 or RP1_S2_assembly.RAST.CDS.1333_mRNA or RP1_S2_assembly.RAST.CDS.596 or RP1_S2_assembly.RAST.CDS.596_mRNA.
- NAD + TTP -> NADP + H+ + dTDP in the cytosol. NAD kinase (dTTP) (EC 2.7.1.23), encoded by RP1_S2_assembly.RAST.CDS.4481 or RP1_S2_assembly.RAST.CDS.4481_mRNA.
- 24 UDP-N-acetylglucosamine + Palmitoyllipoteichoic acid (n=24), linked, unsubstituted <-> 24 UDP + Palmitoyllipoteichoic acid (n=24), linked, N-acetyl-D-glucosamine in the cytosol. palmitoyl-lipoteichoic acid synthesis (n=24), linked, N-acetylglucosamine substituted (EC 2.7.8.-), encoded by RP1_S2_assembly.RAST.CDS.5185 or RP1_S2_assembly.RAST.CDS.5185_mRNA.
- H2O + gly-pro-L -> Glycine + L-Proline in the cytosol. methionyl aminopeptidase, encoded by (RP1_S2_assembly.RAST.CDS.2078 or RP1_S2_assembly.RAST.CDS.2078_mRNA or RP1_S2_assembly.RAST.CDS.3241 or RP1_S2_assembly.RAST.CDS.3241_mRNA) or (RP1_S2_assembly.RAST.CDS.5000 or RP1_S2_assembly.RAST.CDS.5000_mRNA) or (RP1_S2_assembly.RAST.CDS.3078 or RP1_S2_assembly.RAST.CDS.3078_mRNA) or RP1_S2_assembly.RAST.CDS.2967 or (RP1_S2_assembly.RAST.CDS.1091 or RP1_S2_assembly.RAST.CDS.1091_mRNA) or RP1_S2_assembly.RAST.CDS.2967.
- L-Proline + Ubiquinone-8 -> H+ + 1-Pyrroline-5-carboxylate + Ubiquinol-8 in the cytosol. proline oxidase (EC 1.5.1.2), encoded by RP1_S2_assembly.RAST.CDS.3193.
- O2 + 2 2-Methylbutyryl-CoA -> 2 H2O + 2 Tiglyl-CoA in the cytosol. (S)-2-methylbutanoyl-CoA:oxygen 2,3-oxidoreductase (EC 1.3.99.2), encoded by RP1_S2_assembly.RAST.CDS.1529 or RP1_S2_assembly.RAST.CDS.1529_mRNA.
- ATP + CoA + fa4 -> PPi + AMP + fa4coa in the cytosol. FACOAL150(anteiso) (EC 6.2.1.3), encoded by RP1_S2_assembly.RAST.CDS.1765 or RP1_S2_assembly.RAST.CDS.1765_mRNA.
- Undecaprenyl diphospho N-acetyl-glucosamine + UDP-N-acetyl-D-mannosaminouronate <-> UDP + Undecaprenyl-diphospho-N-acetylglucosamine-N-acetylmannosaminuronate in the cytosol. UDP-N-acetyl-D-mannosaminuronic acid transferase, encoded by RP1_S2_assembly.RAST.CDS.5196 or RP1_S2_assembly.RAST.CDS.5196_mRNA.
- H2O + N-Acetyl-D-glucosamine(anhydrous)N-Acetylmuramyl-tetrapeptide <-> N-Acetyl-D-glucosamine + 1,6-anhydrous-N-Acetylmuramyl-tetrapeptide in the cytosol. N-Acetyl-D-glucosamine(anhydrous)N-Acetylmuramyl-tetrapeptide beta -1,4-N-acetylglucosaminidase, encoded by RP1_S2_assembly.RAST.CDS.1621 or RP1_S2_assembly.RAST.CDS.1621_mRNA or RP1_S2_assembly.RAST.CDS.3606 or RP1_S2_assembly.RAST.CDS.3606_mRNA or RP1_S2_assembly.RAST.CDS.4989 or RP1_S2_assembly.RAST.CDS.4989_mRNA.
- H2O + 1,6-anhydrous-N-Acetylmuramyl-tetrapeptide <-> L-alanine-D-glutamate-meso-2,6-diaminoheptanedioate-D-alanine + 1,6-anhydrous-N-Acetylmuramate in the cytosol. anhydrous-N-Acetylmuramyl-tetrapeptide amidase, encoded by (RP1_S2_assembly.RAST.CDS.3016 or RP1_S2_assembly.RAST.CDS.3321 or RP1_S2_assembly.RAST.CDS.3321_mRNA) or (RP1_S2_assembly.RAST.CDS.1147 or RP1_S2_assembly.RAST.CDS.1147_mRNA or RP1_S2_assembly.RAST.CDS.2825 or RP1_S2_assembly.RAST.CDS.2825_mRNA or RP1_S2_assembly.RAST.CDS.3016 or RP1_S2_assembly.RAST.CDS.4910 or RP1_S2_assembly.RAST.CDS.4910_mRNA).
- ATP + UDP-MurNAc + L-alanine-D-glutamate-meso-2,6-diaminoheptanedioate-D-alanine -> ADP + Phosphate + H+ + UDP-N-acetylmuramoyl-L-alanyl-D-gamma-glutamyl-meso-2,6-diaminopimelate-D-alanine in the cytosol. UDP-N-acetylmuramate:L-alanyl-gamma-D-glutamyl-meso-diaminopimelate-D-alanine ligase, encoded by RP1_S2_assembly.RAST.CDS.4966 or RP1_S2_assembly.RAST.CDS.4966_mRNA.
- H2O + UDP-N-acetylmuramoyl-L-alanyl-D-gamma-glutamyl-meso-2,6-diaminopimelate-D-alanine <-> D-Alanine + UDP-N-acetylmuramoyl-L-alanyl-D-gamma-glutamyl-meso-2-6-diaminopimelate in the cytosol. UDP-N-acetylmuramoyl-L-alanyl-D-gamma-glutamyl-meso-2,6-diaminopimelate-D-alanine L,D-carboxypeptidase, encoded by RP1_S2_assembly.RAST.CDS.1792 or RP1_S2_assembly.RAST.CDS.1792_mRNA.
- H2O + two linked disacharide pentapeptide and tetrapeptide murein units (uncrosslinked, middle of chain) <-> D-Alanine + two linked disacharide tetrapeptide murein units (uncrosslinked, middle of chain) in the cytosol. murein D,D-carboxypeptidase (murein5p4p) (periplasm) (EC 3.4.16.4), encoded by RP1_S2_assembly.RAST.CDS.1512 or RP1_S2_assembly.RAST.CDS.1512_mRNA or RP1_S2_assembly.RAST.CDS.2418 or RP1_S2_assembly.RAST.CDS.2418_mRNA or RP1_S2_assembly.RAST.CDS.2978 or RP1_S2_assembly.RAST.CDS.2978_mRNA or RP1_S2_assembly.RAST.CDS.4293 or RP1_S2_assembly.RAST.CDS.4293_mRNA.
- H2O + two disacharide linked murein units, pentapeptide crosslinked tetrapeptide (A2pm->D-ala) (middle of chain) <-> D-Alanine + two disacharide linked murein units, tetrapeptide corsslinked tetrapeptide (A2pm->D-ala) (middle of chain) in the cytosol. murein D,D-carboxypeptidase (murein5px4p) (periplasm) (EC 3.4.16.4), encoded by RP1_S2_assembly.RAST.CDS.1512 or RP1_S2_assembly.RAST.CDS.1512_mRNA or RP1_S2_assembly.RAST.CDS.2418 or RP1_S2_assembly.RAST.CDS.2418_mRNA or RP1_S2_assembly.RAST.CDS.2978 or RP1_S2_assembly.RAST.CDS.2978_mRNA or RP1_S2_assembly.RAST.CDS.4293 or RP1_S2_assembly.RAST.CDS.4293_mRNA.
- H2O + two disacharide linked murein units, tetrapeptide corsslinked tetrapeptide (A2pm->D-ala) (middle of chain) <-> two linked disacharide tetrapeptide murein units (uncrosslinked, middle of chain) in the cytosol. murein D,D-endopeptidase (murein4px4p) (periplasm), encoded by (RP1_S2_assembly.RAST.CDS.1512 or RP1_S2_assembly.RAST.CDS.1512_mRNA or RP1_S2_assembly.RAST.CDS.2418 or RP1_S2_assembly.RAST.CDS.2418_mRNA or RP1_S2_assembly.RAST.CDS.2978 or RP1_S2_assembly.RAST.CDS.2978_mRNA or RP1_S2_assembly.RAST.CDS.4293 or RP1_S2_assembly.RAST.CDS.4293_mRNA) or (RP1_S2_assembly.RAST.CDS.1401 or RP1_S2_assembly.RAST.CDS.1401_mRNA).
- H2O + N-Acetyl-D-glucosamine(anhydrous)N-Acetylmuramyl-tetrapeptide <-> L-alanine-D-glutamate-meso-2,6-diaminoheptanedioate-D-alanine + N-Acetyl-D-glucosamine(anhydrous)N-Acetylmuramic acid in the cytosol. N-Acetyl-D-glucosamine(anhydrous)N-Acetylmuramyl-tetrapeptide amidase, encoded by (RP1_S2_assembly.RAST.CDS.3016 or RP1_S2_assembly.RAST.CDS.3321 or RP1_S2_assembly.RAST.CDS.3321_mRNA) or (RP1_S2_assembly.RAST.CDS.1147 or RP1_S2_assembly.RAST.CDS.1147_mRNA or RP1_S2_assembly.RAST.CDS.2825 or RP1_S2_assembly.RAST.CDS.2825_mRNA or RP1_S2_assembly.RAST.CDS.3016 or RP1_S2_assembly.RAST.CDS.4910 or RP1_S2_assembly.RAST.CDS.4910_mRNA).
- H2O + N-Acetyl-D-glucosamine(anhydrous)N-Acetylmuramyl-tripeptide <-> L-alanine-D-glutamate-meso-2,6-diaminoheptanedioate + N-Acetyl-D-glucosamine(anhydrous)N-Acetylmuramic acid in the cytosol. N-Acetyl-D-glucosamine(anhydrous)N-Acetylmuramyl-tripeptide amidase, encoded by (RP1_S2_assembly.RAST.CDS.3016 or RP1_S2_assembly.RAST.CDS.3321 or RP1_S2_assembly.RAST.CDS.3321_mRNA) or (RP1_S2_assembly.RAST.CDS.1147 or RP1_S2_assembly.RAST.CDS.1147_mRNA or RP1_S2_assembly.RAST.CDS.2825 or RP1_S2_assembly.RAST.CDS.2825_mRNA or RP1_S2_assembly.RAST.CDS.3016 or RP1_S2_assembly.RAST.CDS.4910 or RP1_S2_assembly.RAST.CDS.4910_mRNA).
- H2O + 1,6-anhydrous-N-Acetylmuramyl-tripeptide <-> L-alanine-D-glutamate-meso-2,6-diaminoheptanedioate + 1,6-anhydrous-N-Acetylmuramate in the cytosol. anhydrous-N-Acetylmuramyl-tripeptide amidase, encoded by (RP1_S2_assembly.RAST.CDS.3016 or RP1_S2_assembly.RAST.CDS.3321 or RP1_S2_assembly.RAST.CDS.3321_mRNA) or (RP1_S2_assembly.RAST.CDS.1147 or RP1_S2_assembly.RAST.CDS.1147_mRNA or RP1_S2_assembly.RAST.CDS.2825 or RP1_S2_assembly.RAST.CDS.2825_mRNA or RP1_S2_assembly.RAST.CDS.3016 or RP1_S2_assembly.RAST.CDS.4910 or RP1_S2_assembly.RAST.CDS.4910_mRNA).
- H2O + ATP + 1,6-anhydrous-N-Acetylmuramate -> ADP + MurNAc 6-phosphate in the cytosol. 1,6-anhydrous-N-Acetylmuramate kinase, encoded by (RP1_S2_assembly.RAST.CDS.676 or RP1_S2_assembly.RAST.CDS.676_mRNA) or RP1_S2_assembly.RAST.CDS.676.
- (R)-3-Hydroxyacyl-[acyl-carrier protein] <-> H2O + But-2-enoyl-[acyl-carrier protein] in the cytosol. 3-hydroxyacyl-[acyl-carrier-protein] dehydratase (n-C4:0) (EC 4.2.1.58), encoded by RP1_S2_assembly.RAST.CDS.3093.
- L-Lactate + Ubiquinone-8 -> Pyruvate + Ubiquinol-8 in the cytosol. lactate oxidation (EC 1.1.2.3), encoded by (RP1_S2_assembly.RAST.CDS.2145 or RP1_S2_assembly.RAST.CDS.2145_mRNA or RP1_S2_assembly.RAST.CDS.434 or RP1_S2_assembly.RAST.CDS.434_mRNA) or RP1_S2_assembly.RAST.CDS.2145.
- ATP + 1,2-Diisopentadecanoyl-sn-glycerol <-> ADP + 1,2-diisopentadecanoyl-sn-glycerol 3-phosphate in the cytosol. isopentadecanoyl-Diacylglycerol kinase (EC 2.7.1.107), encoded by RP1_S2_assembly.RAST.CDS.4729 or RP1_S2_assembly.RAST.CDS.4729_mRNA.
- CTP + 1,2-diisopentadecanoyl-sn-glycerol 3-phosphate -> PPi + H+ + CDP-1,2-diisopentadecanoylglycerol in the cytosol. isopentadecanoyl-phosphatidate cytidylyltransferase (EC 2.7.7.41), encoded by RP1_S2_assembly.RAST.CDS.3234 or RP1_S2_assembly.RAST.CDS.3234_mRNA.
- 24 UDP-N-acetylglucosamine + Anteisopentadecanoyllipoteichoic acid (n=24), linked, unsubstituted <-> 24 UDP + Anteisopentadecanoyllipoteichoic acid (n=24), linked, N-acetyl-D-glucosamine in the cytosol. anteisopentadecanoyl-lipoteichoic acid synthesis (n=24), linked, N-acetylglucosamine substituted (EC 2.7.8.-), encoded by RP1_S2_assembly.RAST.CDS.5185 or RP1_S2_assembly.RAST.CDS.5185_mRNA.
- ATP + 1,2-Diacyl-sn-glycerol dihexadecanoyl -> ADP + 1,2-dihexadecanoyl-sn-glycerol 3-phosphate in the cytosol. diacylglycerol kinase (n-C16:0) (EC 2.7.1.107), encoded by RP1_S2_assembly.RAST.CDS.4729 or RP1_S2_assembly.RAST.CDS.4729_mRNA.
- CTP + 1,2-dihexadecanoyl-sn-glycerol 3-phosphate -> PPi + H+ + CDP-1,2-dihexadecanoylglycerol in the cytosol. CDP-diacylglycerol synthetase (n-C16:0) (EC 2.7.7.41), encoded by RP1_S2_assembly.RAST.CDS.3234 or RP1_S2_assembly.RAST.CDS.3234_mRNA.
- H2O + CDP-1,2-dihexadecanoylglycerol -> CMP + H+ + 1,2-dihexadecanoyl-sn-glycerol 3-phosphate in the cytosol. CDP-Diacylglycerol pyrophostatase (n-C16:0) (EC 3.6.1.26), encoded by RP1_S2_assembly.RAST.CDS.2196 or RP1_S2_assembly.RAST.CDS.2196_mRNA.
- NADH + H+ + 14-methyl-trans-pentadec-2-enoyl-ACP -> NAD + 14-methyl-pentadecanoyl-ACP in the cytosol. 14-methyl-trans-pentadec-2-enoyl-ACP:NAD+ oxidoreductase (A-specific) (EC 1.3.1.0), encoded by RP1_S2_assembly.RAST.CDS.3805 or RP1_S2_assembly.RAST.CDS.3805_mRNA.
- ATP + NH3 + Undecaprenyl-diphospho-N-acetylmuramoyl-(N-acetylglucosamine)-L-alanyl-D-glutamyl-L-lysyl-D-alanyl-D-alanine -> ADP + Phosphate + H+ + Undecaprenyl-diphospho-N-acetylmuramoyl-(N-acetylglucosamine)-L-alanyl-D-glutaminyl-L-lysyl-D-alanyl-D-alanine in the cytosol. Undecaprenyl-diphospho-N-acetylmuramoyl-(N-acetylglucosamine)- (EC 6.3.1.2), encoded by RP1_S2_assembly.RAST.CDS.5090 or RP1_S2_assembly.RAST.CDS.5090_mRNA.
- NADH + H+ + 10-methyl-trans-undec-2-enoyl-ACP -> NAD + 10-methyl-undecanoyl-ACP in the cytosol. 10-methyl-trans-undec-2-enoyl-ACP:NAD+ oxidoreductase (A-specific) (EC 1.3.1.0), encoded by RP1_S2_assembly.RAST.CDS.3805 or RP1_S2_assembly.RAST.CDS.3805_mRNA.
- NADH + H+ + 6-methyl-trans-hept-2-enoyl-ACP -> NAD + 6-methyl-heptanoyl-ACP in the cytosol. 6-methyl-trans-hept-2-enoyl-ACP:NAD+ oxidoreductase (A-specific) (EC 1.3.1.0), encoded by RP1_S2_assembly.RAST.CDS.3805 or RP1_S2_assembly.RAST.CDS.3805_mRNA.
- 11-methyl-3-hydroxy-dodecanoyl-ACP <-> H2O + 11-methyl-trans-dodec-2-enoyl-ACP in the cytosol. 11-methyl-3-hydroxy-dodecanoyl-ACP hydro-lyase (EC 4.2.1.0), encoded by RP1_S2_assembly.RAST.CDS.3093 or (RP1_S2_assembly.RAST.CDS.3229 or RP1_S2_assembly.RAST.CDS.3229_mRNA).
- NADH + H+ + 11-methyl-trans-dodec-2-enoyl-ACP -> NAD + 11-methyl-dodecanoyl-ACP in the cytosol. 11-methyl-trans-dodec-2-enoyl-ACP:NAD+ oxidoreductase (A-specific) (EC 1.3.1.0), encoded by RP1_S2_assembly.RAST.CDS.3805 or RP1_S2_assembly.RAST.CDS.3805_mRNA.
- NADH + H+ + (2E)-Octenoyl-CoA -> NAD + Octanoyl-CoA in the cytosol. acyl-CoA dehydrogenase (octanoyl-CoA), encoded by RP1_S2_assembly.RAST.CDS.1529 or RP1_S2_assembly.RAST.CDS.1529_mRNA.
- 6-methyl-3-hydroxy-octanoyl-ACP <-> H2O + 6-methyl-trans-oct-2-enoyl-ACP in the cytosol. 6-methyl-3-hydroxy-octanoyl-ACP hydro-lyase (EC 4.2.1.0), encoded by RP1_S2_assembly.RAST.CDS.3093.
- NADH + H+ + 6-methyl-trans-oct-2-enoyl-ACP -> NAD + 6-methyl-octanoyl-ACP in the cytosol. 6-methyl-trans-oct-2-enoyl-ACP:NAD+ oxidoreductase (A-specific) (EC 1.3.1.0), encoded by RP1_S2_assembly.RAST.CDS.3805 or RP1_S2_assembly.RAST.CDS.3805_mRNA.
- (R)-3-hydroxy-cis-dodec-5-enoyl-[acyl-carrier protein] <-> H2O + trans-3-cis-5-dodecenoyl-[acyl-carrier protein] in the cytosol. 3-hydroxyacyl-[acyl-carrier-protein] dehydratase (n-C12:1) (EC 4.2.1.61), encoded by RP1_S2_assembly.RAST.CDS.3093 or (RP1_S2_assembly.RAST.CDS.3229 or RP1_S2_assembly.RAST.CDS.3229_mRNA).
- CMP-KDO + phospho-heptosyl-phospho-heptosyl-heptosyl-kdo2-lipidA <-> CMP + H+ + kdo-phospho-heptosyl-phospho-heptosyl-heptosyl-kdo2-lipidA in the cytosol. 3-deoxy-D-manno-octulosonic acid transferase III (LPS core biosynthesis), encoded by RP1_S2_assembly.RAST.CDS.2161 or RP1_S2_assembly.RAST.CDS.2161_mRNA.
- (R)-3-hydroxy-cis-vacc-11-enoyl-[acyl-carrier protein] <-> H2O + trans-3-cis-11-vacceoyl-[acyl-carrier protein] in the cytosol. 3-hydroxyacyl-[acyl-carrier-protein] dehydratase (n-C18:1) (EC 4.2.1.61), encoded by RP1_S2_assembly.RAST.CDS.3093.
- ADP-L-glycero-D-manno-heptose + phospho-heptosyl-heptosyl-kdo2-lipidA <-> ADP + heptosyl-phospho-heptosyl-heptosyl-kdo2-lipidA in the cytosol. heptosyltransferase III (LPS core synthesis), encoded by RP1_S2_assembly.RAST.CDS.2165 or RP1_S2_assembly.RAST.CDS.2165_mRNA.
- UDP-glucose + inner core oligosaccharide lipid A <-> UDP + 4 H+ + glucosyl-inner core oligosaccharide lipid A in the cytosol. glucosyltransferase I (LPS core synthesis), encoded by RP1_S2_assembly.RAST.CDS.2166 or RP1_S2_assembly.RAST.CDS.2166_mRNA.
- 14-methyl-3-hydroxy-hexa-decanoyl-ACP <-> H2O + 14-methyl-trans-hexa-dec-2-enoyl-ACP in the cytosol. 14-methyl-3-hydroxy-hexa-decanoyl-ACP hydro-lyase (EC 4.2.1.0), encoded by RP1_S2_assembly.RAST.CDS.3093 or (RP1_S2_assembly.RAST.CDS.3229 or RP1_S2_assembly.RAST.CDS.3229_mRNA).
- NADH + H+ + 14-methyl-trans-hexa-dec-2-enoyl-ACP -> NAD + 14-methyl-hexa-decanoyl-ACP in the cytosol. 14-methyl-trans-hexa-dec-2-enoyl-ACP:NAD+ oxidoreductase (A-specific) (EC 1.3.1.0), encoded by RP1_S2_assembly.RAST.CDS.3805 or RP1_S2_assembly.RAST.CDS.3805_mRNA.
- Acetyl-CoA + Maltose -> CoA + Acetyl-maltose in the cytosol. Acetyl-CoA:maltose O-acetyltransferase (EC 2.3.1.79), encoded by RP1_S2_assembly.RAST.CDS.4148 or RP1_S2_assembly.RAST.CDS.4148_mRNA.
- H2O + Ala-Leu -> L-Alanine + L-Leucine in the cytosol. aminopeptidase (EC 3.4.13.18), encoded by (RP1_S2_assembly.RAST.CDS.2078 or RP1_S2_assembly.RAST.CDS.2078_mRNA or RP1_S2_assembly.RAST.CDS.3241 or RP1_S2_assembly.RAST.CDS.3241_mRNA) or (RP1_S2_assembly.RAST.CDS.5000 or RP1_S2_assembly.RAST.CDS.5000_mRNA) or (RP1_S2_assembly.RAST.CDS.3078 or RP1_S2_assembly.RAST.CDS.3078_mRNA) or RP1_S2_assembly.RAST.CDS.2967 or (RP1_S2_assembly.RAST.CDS.1091 or RP1_S2_assembly.RAST.CDS.1091_mRNA) or RP1_S2_assembly.RAST.CDS.2967.
- NADH + H+ + (2E)-Tetradecenoyl-CoA -> NAD + Myristoyl-CoA in the cytosol. acyl-CoA dehydrogenase (tetradecanoyl-CoA), encoded by RP1_S2_assembly.RAST.CDS.1529 or RP1_S2_assembly.RAST.CDS.1529_mRNA.
- 15-methyl-3-hydroxy-hexa-decanoyl-ACP <-> H2O + 15-methyl-trans-hexa-dec-2-enoyl-ACP in the cytosol. 15-methyl-3-hydroxy-hexa-decanoyl-ACP hydro-lyase (EC 4.2.1.0), encoded by RP1_S2_assembly.RAST.CDS.3093 or (RP1_S2_assembly.RAST.CDS.3229 or RP1_S2_assembly.RAST.CDS.3229_mRNA).
- NADH + H+ + 15-methyl-trans-hexa-dec-2-enoyl-ACP -> NAD + 15-methyl-hexa-decanoyl-ACP in the cytosol. 15-methyl-trans-hexa-dec-2-enoyl-ACP:NAD+ oxidoreductase (A-specific) (EC 1.3.1.0), encoded by RP1_S2_assembly.RAST.CDS.3805 or RP1_S2_assembly.RAST.CDS.3805_mRNA.
- 2 GTP -> 2 PPi + 2 H+ + cdiGMP in the cytosol. GTP GTP guanylyltransferase (EC 2.7.7.65), encoded by RP1_S2_assembly.RAST.CDS.3553.
- H2O + cdiGMP <-> H+ + 5'-Phosphoguanylyl(3'->5')guanosine in the cytosol. cyclic bis(3->5')diguanylate 3-guanylylhydrolase (EC 3.1.4.52), encoded by RP1_S2_assembly.RAST.CDS.4762 or RP1_S2_assembly.RAST.CDS.1176 or RP1_S2_assembly.RAST.CDS.1748 or RP1_S2_assembly.RAST.CDS.2067.
- ATP + CoA + fa12 -> PPi + AMP + fa12coa in the cytosol. FACOAL170(anteiso) (EC 6.2.1.3), encoded by RP1_S2_assembly.RAST.CDS.1765 or RP1_S2_assembly.RAST.CDS.1765_mRNA.
- H2O + Tetradecenoyl-CoA -> CoA + 2 H+ + tetradecenoate in the cytosol. fatty-acid-CoA thioesterase (tetradecenoate), encoded by RP1_S2_assembly.RAST.CDS.4124 or RP1_S2_assembly.RAST.CDS.4124_mRNA.
- (R)-3-hydroxy-cis-palm-9-eoyl-[acyl-carrier protein] <-> H2O + trans-3-cis-9-palmitoleoyl-[acyl-carrier protein] in the cytosol. 3-hydroxyacyl-[acyl-carrier-protein] dehydratase (n-C16:1) (EC 4.2.1.61), encoded by RP1_S2_assembly.RAST.CDS.3093.
- ATP + Phosphate <-> ADP + PPi in the cytosol. polyphosphate kinase (EC 2.7.4.1), encoded by RP1_S2_assembly.RAST.CDS.1116 or RP1_S2_assembly.RAST.CDS.1116_mRNA.
- ATP + 1,2-Diisohexadecanoyl-sn-glycerol -> ADP + 1,2-diisohexadecanoyl-sn-glycerol 3-phosphate in the cytosol. isohexadecanoyl-Diacylglycerol kinase (EC 2.7.1.107), encoded by RP1_S2_assembly.RAST.CDS.4729 or RP1_S2_assembly.RAST.CDS.4729_mRNA.
- CTP + 1,2-diisohexadecanoyl-sn-glycerol 3-phosphate -> PPi + H+ + CDP-1,2-diisohexadecanoylglycerol in the cytosol. isohexadecanoyl-phosphatidate cytidylyltransferase (EC 2.7.7.41), encoded by RP1_S2_assembly.RAST.CDS.3234 or RP1_S2_assembly.RAST.CDS.3234_mRNA.
- H2O + 2-Acyl-sn-glycero-3-phosphoglycerol tetradec-7-enoyl -> H+ + Glycerophosphoglycerol + tetradecenoate in the cytosol. Lysophospholipase L2 (2-acylglycerophosphoglycerol, n-C14:1) (EC 3.1.1.5), encoded by RP1_S2_assembly.RAST.CDS.45 or (RP1_S2_assembly.RAST.CDS.5218 or RP1_S2_assembly.RAST.CDS.5218_mRNA).
- ATP + 1,2-Diacyl-sn-glycerol dioctadecanoyl -> ADP + 1,2-dioctadecanoyl-sn-glycerol 3-phosphate in the cytosol. diacylglycerol kinase (n-C18:0) (EC 2.7.1.107), encoded by RP1_S2_assembly.RAST.CDS.4729 or RP1_S2_assembly.RAST.CDS.4729_mRNA.
- CTP + 1,2-dioctadecanoyl-sn-glycerol 3-phosphate -> PPi + H+ + CDP-1,2-dioctadecanoylglycerol in the cytosol. CDP-diacylglycerol synthetase (n-C18:0) (EC 2.7.7.41), encoded by RP1_S2_assembly.RAST.CDS.3234 or RP1_S2_assembly.RAST.CDS.3234_mRNA.
- H2O + CDP-1,2-dioctadecanoylglycerol -> CMP + H+ + 1,2-dioctadecanoyl-sn-glycerol 3-phosphate in the cytosol. CDP-Diacylglycerol pyrophostatase (n-C18:0) (EC 3.6.1.26), encoded by RP1_S2_assembly.RAST.CDS.2196 or RP1_S2_assembly.RAST.CDS.2196_mRNA.
- NADH + H+ + (2E)-Hexadecenoyl-CoA -> NAD + Palmitoyl-CoA in the cytosol. acyl-CoA dehydrogenase (hexadecanoyl-CoA), encoded by RP1_S2_assembly.RAST.CDS.1529 or RP1_S2_assembly.RAST.CDS.1529_mRNA.
- Acetyl-CoA + H+ + Palmitoyl-CoA -> 3-Oxostearoyl-CoA + CoA in the cytosol. 3-ketoacyl-CoA thiolase (EC 2.3.1.16), encoded by RP1_S2_assembly.RAST.CDS.1223.
- NADH + H+ + 3-Oxostearoyl-CoA -> NAD + (S)-3-Hydroxyoctadecanoyl-CoA in the cytosol. 3-hydroxyacyl-CoA dehydrogenase (3-oxooctadecanoyl-CoA) (EC 1.1.1.35), encoded by RP1_S2_assembly.RAST.CDS.762.
- (S)-3-Hydroxyoctadecanoyl-CoA -> H2O + (2E)-Octadecenoyl-CoA in the cytosol. 3-hydroxyacyl-CoA dehydratase (3-hydroxyoctadecanoyl-CoA) (EC 4.2.1.17), encoded by RP1_S2_assembly.RAST.CDS.106.
- NADH + H2O2 + H+ -> 2 H2O + NAD in the cytosol. NADH:hydrogen-peroxide oxidoreductase (EC 1.11.1.1), encoded by (RP1_S2_assembly.RAST.CDS.4308 or RP1_S2_assembly.RAST.CDS.4308_mRNA) and (RP1_S2_assembly.RAST.CDS.4309 or RP1_S2_assembly.RAST.CDS.4309_mRNA) and RP1_S2_assembly.RAST.CDS.4308.